# Carbon metabolism - Carboxydocella thermautotrophica
KEGG pathway cthm01200
Organism: Carboxydocella thermautotrophica (Prokaryotes > Bacteria > Clostridia > Carboxydocella)
Projected from a reference pathway through KEGG orthologs, so not all of it need apply to this organism.
Only part of this genome's gene assignments is listed here.
Class: Pathway map

Carbon metabolism is the most basic aspect of life. This map presents an overall view of central carbon metabolism, where the number of carbons is shown for each compound denoted by a circle, excluding a cofactor (CoA, CoM, THF, or THMPT) that is replaced by an asterisk. The map contains carbon utilization pathways of glycolysis (map00010), pentose phosphate pathway (map00030), and citrate cycle (map00020), and six known carbon fixation pathways (map00710 and map00720) as well as some pathways of methane metabolism (map00680). The six carbon fixation pathways are: (1) reductive pentose phosphate cycle (Calvin cycle) in plants and cyanobacteria that perform oxygenic photosynthesis, (2) reductive citrate cycle in photosynthetic green sulfur bacteria and some chemolithoautotrophs, (3) 3-hydroxypropionate bi-cycle in photosynthetic green nonsulfur bacteria, two variants of 4-hydroxybutyrate pathways in Crenarchaeota called (4) hydroxypropionate-hydroxybutyrate cycle and (5) dicarboxylate-hydroxybutyrate cycle, and (6) reductive acetyl-CoA pathway in methanogenic bacteria.

## Glycolysis (Embden-Meyerhof pathway), glucose => pyruvate (module M00001, complete in this genome)
Step 1: alpha-D-Glucose => alpha-D-Glucose 6-phosphate. ATP + alpha-D-Glucose <=> ADP + alpha-D-Glucose 6-phosphate (R01786, EC 2.7.1.2). Catalysed by glucokinase: CFE_0535.
Step 2: alpha-D-Glucose 6-phosphate <=> D-Fructose 6-phosphate (R13199, EC 5.3.1.9). Catalysed by glucose-6-phosphate isomerase: CFE_1184.
Step 3: D-Fructose 6-phosphate => D-Fructose 1,6-bisphosphate. ATP + D-Fructose 6-phosphate <=> ADP + D-Fructose 1,6-bisphosphate (R00756, EC 2.7.1.11). Catalysed by 6-phosphofructokinase 1: CFE_0679; ATP-dependent phosphofructokinase / diphosphate-dependent phosphofructokinase: CFE_1637.
Step 4: D-Fructose 1,6-bisphosphate <=> Glycerone phosphate + D-Glyceraldehyde 3-phosphate (R01068, EC 4.1.2.13). Catalysed by fructose-bisphosphate aldolase, class II: CFE_0317.
Step 5: Glycerone phosphate <=> D-Glyceraldehyde 3-phosphate. D-Glyceraldehyde 3-phosphate <=> Glycerone phosphate (R01015, EC 5.3.1.1). Catalysed by triosephosphate isomerase (TIM): CFE_0548.
Step 6: D-Glyceraldehyde 3-phosphate <=> 3-Phospho-D-glyceroyl phosphate. D-Glyceraldehyde 3-phosphate + Orthophosphate + NAD+ <=> 3-Phospho-D-glyceroyl phosphate + NADH + H+ (R01061, EC 1.2.1.12, 1.2.1.59). Catalysed by glyceraldehyde 3-phosphate dehydrogenase (phosphorylating): CFE_0546; glyceraldehyde-3-phosphate dehydrogenase (NAD(P)+) (phosphorylating): CFE_1048. Alternatively: D-Glyceraldehyde 3-phosphate + Orthophosphate + NADP+ <=> 3-Phospho-D-glyceroyl phosphate + NADPH + H+ (R01063, EC 1.2.1.59). Catalysed by glyceraldehyde-3-phosphate dehydrogenase (NAD(P)+) (phosphorylating): CFE_1048.
Step 7: 3-Phospho-D-glyceroyl phosphate <=> 3-Phospho-D-glycerate. ATP + 3-Phospho-D-glycerate <=> ADP + 3-Phospho-D-glyceroyl phosphate (R01512, EC 2.7.2.3). Catalysed by phosphoglycerate kinase: CFE_0547.
Step 8: 3-Phospho-D-glycerate <=> 2-Phospho-D-glycerate. 2-Phospho-D-glycerate <=> 3-Phospho-D-glycerate (R01518, EC 5.4.2.12). Catalysed by 2,3-bisphosphoglycerate-independent phosphoglycerate mutase: CFE_0549.
Step 9: 2-Phospho-D-glycerate <=> Phosphoenolpyruvate. 2-Phospho-D-glycerate <=> Phosphoenolpyruvate + H2O (R00658, EC 4.2.1.11). Catalysed by enolase 1/2/3: CFE_0550.
Step 10: Phosphoenolpyruvate => Pyruvate. ATP + Pyruvate <=> ADP + Phosphoenolpyruvate (R00200, EC 2.7.1.40). Catalysed by pyruvate kinase: CFE_0680.

## Reductive acetyl-CoA pathway (Wood-Ljungdahl pathway) (module M00377, complete in this genome)
Step 1: CO2 <=> CO. CO + H2O + 2 Oxidized ferredoxin <=> CO2 + 2 Reduced ferredoxin + 2 H+ (R07157, EC 1.2.7.4). Catalysed by anaerobic carbon-monoxide dehydrogenase iron sulfur subunit: CFE_0172.
Step 2: From the substrate of step 1: CO2 => Formate. Formate + NADP+ <=> CO2 + NADPH + H+ (R00134, EC 1.17.1.10). Catalysed by formate dehydrogenase (NADP+) alpha subunit: CFE_2215.
Step 3: Formate + Tetrahydrofolate => 10-Formyltetrahydrofolate. Tetrahydrofolate + Formate + ATP <=> ADP + Orthophosphate + 10-Formyltetrahydrofolate (R00943, EC 6.3.4.3). Catalysed by formate--tetrahydrofolate ligase: CFE_0088.
Step 4: 10-Formyltetrahydrofolate => 5,10-Methenyltetrahydrofolate. 5,10-Methenyltetrahydrofolate + H2O <=> 10-Formyltetrahydrofolate + H+ (R01655, EC 3.5.4.9). Catalysed by methylenetetrahydrofolate dehydrogenase (NADP+) / methenyltetrahydrofolate cyclohydrolase: CFE_0845; methenyltetrahydrofolate cyclohydrolase: CFE_0846.
Step 5: 5,10-Methenyltetrahydrofolate => 5,10-Methylenetetrahydrofolate. 5,10-Methylenetetrahydrofolate + NADP+ <=> 5,10-Methenyltetrahydrofolate + NADPH (R01220, EC 1.5.1.5). Catalysed by methylenetetrahydrofolate dehydrogenase (NADP+) / methenyltetrahydrofolate cyclohydrolase: CFE_0845.
Step 6: 5,10-Methylenetetrahydrofolate => 5-Methyltetrahydrofolate. Reaction R07168.
Step 7: CO + 5-Methyltetrahydrofolate => Tetrahydrofolate + Acetyl-CoA. 5-Methyltetrahydrofolate + Co(I) corrinoid protein + H+ <=> Methyl-Co(III) corrinoid protein + Tetrahydrofolate (R02289, EC 2.1.1.258). Catalysed by 5-methyltetrahydrofolate corrinoid/iron sulfur protein methyltransferase: CFE_1661. Then: Acetyl-CoA + Co(I) corrinoid protein + H+ <=> CO + Methyl-Co(III) corrinoid protein + CoA (R08433, EC 2.3.1.169). Catalysed by acetyl-CoA synthase: CFE_1665. Alternatively: Tetrahydrofolate + Acetyl-CoA <=> 5-Methyltetrahydrofolate + CoA + CO (R10243, EC 2.1.1.258, 2.3.1.169). Catalysed by acetyl-CoA decarbonylase/synthase, CODH/ACS complex subunit delta: CFE_1662; acetyl-CoA decarbonylase/synthase, CODH/ACS complex subunit gamma: CFE_1664; acetyl-CoA synthase: CFE_1665; 5-methyltetrahydrofolate corrinoid/iron sulfur protein methyltransferase: CFE_1661.

## Pentose phosphate pathway, non-oxidative phase, fructose-6P => ribose-5P (module M00007, complete in this genome)
Step 1: D-Fructose 6-phosphate + D-Glyceraldehyde 3-phosphate <=> D-Erythrose 4-phosphate + D-Xylulose 5-phosphate (R01067, EC 2.2.1.1). Catalysed by transketolase: CFE_2094, CFE_2095.
Step 2: D-Erythrose 4-phosphate + D-Fructose 6-phosphate <=> Sedoheptulose 7-phosphate + D-Glyceraldehyde 3-phosphate. Sedoheptulose 7-phosphate + D-Glyceraldehyde 3-phosphate <=> D-Erythrose 4-phosphate + D-Fructose 6-phosphate (R08575, EC 2.2.1.2). Catalysed by transaldolase: CFE_0318.
Step 3: Sedoheptulose 7-phosphate + D-Glyceraldehyde 3-phosphate <=> D-Ribose 5-phosphate + D-Xylulose 5-phosphate (R01641, EC 2.2.1.1). Catalysed by transketolase: CFE_2094, CFE_2095.
Step 4: D-Xylulose 5-phosphate <=> D-Ribulose 5-phosphate. D-Ribulose 5-phosphate <=> D-Xylulose 5-phosphate (R01529, EC 5.1.3.1). Catalysed by ribulose-phosphate 3-epimerase: CFE_1131.
Step 5: D-Ribulose 5-phosphate <=> D-Ribose 5-phosphate. D-Ribose 5-phosphate <=> D-Ribulose 5-phosphate (R01056, EC 5.3.1.6). Catalysed by ribose 5-phosphate isomerase B: CFE_0337.

## Glycine cleavage system (module M00621, complete in this genome)
Step 1: Glycine + Lipoylprotein <=> [Protein]-S8-aminomethyldihydrolipoyllysine + CO2 (R03425, EC 1.4.4.2). Catalysed by glycine cleavage system P protein (glycine dehydrogenase) subunit 1: CFE_0889; glycine cleavage system P protein (glycine dehydrogenase) subunit 2: CFE_0890.
Step 2: [Protein]-S8-aminomethyldihydrolipoyllysine + Tetrahydrofolate <=> Dihydrolipoylprotein + 5,10-Methylenetetrahydrofolate + Ammonia (R04125, EC 2.1.2.10). Catalysed by glycine cleavage system T protein (aminomethyltransferase): CFE_0887.
Step 3: Dihydrolipoylprotein => Lipoylprotein. Dihydrolipoylprotein + NAD+ <=> Lipoylprotein + NADH + H+ (R03815, EC 1.8.1.4). Catalysed by dihydrolipoyl dehydrogenase: CFE_2278.
Step 4: From the substrate of step 2: Glycine + Tetrahydrofolate => Ammonia + 5,10-Methylenetetrahydrofolate. Glycine + Tetrahydrofolate + NAD+ <=> 5,10-Methylenetetrahydrofolate + Ammonia + CO2 + NADH + H+ (R01221, EC 1.4.1.27). Catalysed by glycine cleavage system P protein (glycine dehydrogenase) subunit 1: CFE_0889; glycine cleavage system P protein (glycine dehydrogenase) subunit 2: CFE_0890; dihydrolipoyl dehydrogenase: CFE_2278; glycine cleavage system T protein (aminomethyltransferase): CFE_0887; glycine cleavage system H protein: CFE_0888.

## Cysteine biosynthesis, serine => cysteine (module M00021, complete in this genome)
Step 1: L-Serine => O-Acetyl-L-serine. L-Serine + Acetyl-CoA <=> O-Acetyl-L-serine + CoA (R00586, EC 2.3.1.30). Catalysed by serine O-acetyltransferase: CFE_2693.
Step 2: O-Acetyl-L-serine + Hydrogen sulfide => L-Cysteine. O-Acetyl-L-serine + Hydrogen sulfide <=> L-Cysteine + Acetate (R00897, EC 2.5.1.47). Catalysed by cysteine synthase: CFE_1803.

## Phosphate acetyltransferase-acetate kinase pathway, acetyl-CoA => acetate (module M00579, complete in this genome)
Step 1: Acetyl-CoA <=> Acetyl phosphate. Acetyl-CoA + Orthophosphate <=> CoA + Acetyl phosphate (R00230, EC 2.3.1.8). Catalysed by phosphate acetyltransferase: CFE_1769; putative phosphotransacetylase: CFE_0905.
Step 2: Acetyl phosphate <=> Acetate. ATP + Acetate <=> ADP + Acetyl phosphate (R00315, EC 2.7.2.1). Catalysed by acetate kinase: CFE_1768.

## Reductive pentose phosphate cycle (Calvin cycle) (module M00165, partly present)
Step 1: CO2 + D-Ribulose 1,5-bisphosphate => 3-Phospho-D-glycerate. Reaction R00024.
Step 2: 3-Phospho-D-glycerate <=> 3-Phospho-D-glyceroyl phosphate. Reaction R01512 (CFE_0547), as in step 7 of module M00001.
Step 3: 3-Phospho-D-glyceroyl phosphate <=> D-Glyceraldehyde 3-phosphate. Reaction R01061 (CFE_0546, CFE_1048), as in step 6 of module M00001. Alternatively: Reaction R01063 (CFE_1048), as in step 6 of module M00001.
Step 4: D-Glyceraldehyde 3-phosphate <=> Glycerone phosphate. Reaction R01015 (CFE_0548), as in step 5 of module M00001.
Step 5: D-Glyceraldehyde 3-phosphate + Glycerone phosphate <=> D-Fructose 1,6-bisphosphate. Reaction R01068 (CFE_0317), as in step 4 of module M00001.
Step 6: D-Fructose 1,6-bisphosphate => D-Fructose 6-phosphate. D-Fructose 1,6-bisphosphate + H2O <=> D-Fructose 6-phosphate + Orthophosphate (R00762, EC 3.1.3.11). Catalysed by fructose-1,6-bisphosphatase II: CFE_0326.
Step 7: D-Fructose 6-phosphate + D-Glyceraldehyde 3-phosphate <=> D-Erythrose 4-phosphate + D-Xylulose 5-phosphate. Reaction R01067 (CFE_2094, CFE_2095), as in step 1 of module M00007.
Step 8: D-Erythrose 4-phosphate + Glycerone phosphate => Sedoheptulose 1,7-bisphosphate. Sedoheptulose 1,7-bisphosphate <=> Glycerone phosphate + D-Erythrose 4-phosphate (R01829, EC 4.1.2.13). Catalysed by fructose-bisphosphate aldolase, class II: CFE_0317.
Step 9: From the product of step 7: D-Erythrose 4-phosphate + D-Fructose 6-phosphate <=> Sedoheptulose 7-phosphate + D-Glyceraldehyde 3-phosphate. Reaction R08575 (CFE_0318), as in step 2 of module M00007.
Step 10: From the product of step 8: Sedoheptulose 1,7-bisphosphate => Sedoheptulose 7-phosphate. Reaction R01845.
Step 11: Sedoheptulose 7-phosphate + D-Glyceraldehyde 3-phosphate <=> D-Ribose 5-phosphate + D-Xylulose 5-phosphate. Reaction R01641 (CFE_2094, CFE_2095), as in step 3 of module M00007.
Step 12: D-Ribose 5-phosphate <=> D-Ribulose 5-phosphate. Reaction R01056 (CFE_0337), as in step 5 of module M00007.
Step 13: From the product of step 11: D-Xylulose 5-phosphate <=> D-Ribulose 5-phosphate. Reaction R01529 (CFE_1131), as in step 4 of module M00007.
Step 14: D-Ribulose 5-phosphate => D-Ribulose 1,5-bisphosphate. Reaction R01523.

## Serine biosynthesis, glycerate-3P => serine (module M00020, partly present)
Step 1: 3-Phospho-D-glycerate => 3-Phosphonooxypyruvate. 3-Phospho-D-glycerate + NAD+ <=> 3-Phosphonooxypyruvate + NADH + H+ (R01513, EC 1.1.1.95). Catalysed by D-3-phosphoglycerate dehydrogenase / 2-oxoglutarate reductase: CFE_2186.
Step 2: 3-Phosphonooxypyruvate => O-Phospho-L-serine. Reaction R04173.
Step 3: O-Phospho-L-serine => L-Serine. O-Phospho-L-serine + H2O <=> L-Serine + Orthophosphate (R00582, EC 3.1.3.3). Catalysed by phosphoserine phosphatase: CFE_2185.

## Citrate cycle, first carbon oxidation, oxaloacetate => 2-oxoglutarate (module M00010, partly present)
Step 1: Oxaloacetate + Acetyl-CoA <=> Citrate. Reaction R00351.
Step 2: Citrate => Isocitrate. Citrate <=> cis-Aconitate + H2O (R01325, EC 4.2.1.3). Catalysed by aconitate hydratase A / 2-methylisocitrate dehydratase: CFE_0517. Then: Isocitrate <=> cis-Aconitate + H2O (R01900, EC 4.2.1.3). Catalysed by aconitate hydratase A / 2-methylisocitrate dehydratase: CFE_0517. Alternatively: Citrate <=> Isocitrate (R01324, EC 4.2.1.3). Catalysed by aconitate hydratase A / 2-methylisocitrate dehydratase: CFE_0517.
Step 3: Isocitrate <=> 2-Oxoglutarate. Isocitrate + NAD+ <=> 2-Oxoglutarate + CO2 + NADH + H+ (R00709, EC 1.1.1.41). Catalysed by isocitrate dehydrogenase (NAD+): CFE_2578.

## Propanoyl-CoA metabolism, propanoyl-CoA => succinyl-CoA (module M00741, partly present)
Step 1: Propanoyl-CoA => (S)-Methylmalonyl-CoA. Reaction R01859.
Step 2: (S)-Methylmalonyl-CoA => (R)-Methylmalonyl-CoA. (R)-Methylmalonyl-CoA <=> (S)-Methylmalonyl-CoA (R02765, EC 5.1.99.1). Catalysed by methylmalonyl-CoA/ethylmalonyl-CoA epimerase: CFE_0662.
Step 3: (R)-Methylmalonyl-CoA <=> Succinyl-CoA (R00833, EC 5.4.99.2). Catalysed by methylmalonyl-CoA mutase, N-terminal domain: CFE_0660; methylmalonyl-CoA mutase, C-terminal domain: CFE_0661.

## Further reactions
- Acetyl-CoA => Malonyl-CoA. ATP + Acetyl-CoA + HCO3- <=> ADP + Orthophosphate + Malonyl-CoA (R00742, EC 6.4.1.2). Catalysed by acetyl-CoA carboxylase, biotin carboxylase subunit: CFE_0944; acetyl-CoA carboxylase carboxyl transferase subunit alpha: CFE_0678; acetyl-CoA carboxylase carboxyl transferase subunit beta: CFE_0677; acetyl-CoA carboxylase biotin carboxyl carrier protein: CFE_1436.
- Succinate <=> Fumarate. Quinone + Succinate <=> Hydroquinone + Fumarate (R02164, EC 1.3.5.1). Catalysed by succinate dehydrogenase flavoprotein subunit: CFE_1727; succinate dehydrogenase iron-sulfur subunit: CFE_1726; succinate dehydrogenase cytochrome b subunit: CFE_1728, CFE_2119.
- Fumarate <=> (S)-Malate. (S)-Malate <=> Fumarate + H2O (R01082, EC 4.2.1.2). Catalysed by fumarate hydratase subunit alpha: CFE_1458; fumarate hydratase subunit beta: CFE_1459.
- (S)-3-Hydroxybutanoyl-CoA <=> Acetoacetyl-CoA. (S)-3-Hydroxybutanoyl-CoA + NAD+ <=> Acetoacetyl-CoA + NADH + H+ (R01975, EC 1.1.1.35). Catalysed by 3-hydroxyacyl-CoA dehydrogenase: CFE_1049.
- Acetoacetyl-CoA <=> Acetyl-CoA. 2 Acetyl-CoA <=> CoA + Acetoacetyl-CoA (R00238, EC 2.3.1.9). Catalysed by acetyl-CoA C-acetyltransferase: CFE_1418.
- Acetyl-CoA <=> Pyruvate. 2 Reduced ferredoxin + Acetyl-CoA + CO2 + 2 H+ <=> 2 Oxidized ferredoxin + Pyruvate + CoA (R01196, EC 1.2.7.11). Catalysed by 2-oxoglutarate/2-oxoacid ferredoxin oxidoreductase subunit alpha: CFE_0869, CFE_1346; 2-oxoglutarate/2-oxoacid ferredoxin oxidoreductase subunit beta: CFE_0870, CFE_1347.
- (2S)-Ethylmalonyl-CoA <=> (2R)-Ethylmalonyl-CoA (R09979, EC 5.1.99.1). Catalysed by methylmalonyl-CoA/ethylmalonyl-CoA epimerase: CFE_0662.
- Pyruvate => Phosphoenolpyruvate. ATP + Pyruvate + Orthophosphate <=> AMP + Phosphoenolpyruvate + Diphosphate (R00206, EC 2.7.9.1). Catalysed by pyruvate, orthophosphate dikinase: CFE_0962.
- Succinyl-CoA <=> 2-Oxoglutarate. 2 Reduced ferredoxin + Succinyl-CoA + CO2 + 2 H+ <=> 2 Oxidized ferredoxin + 2-Oxoglutarate + CoA (R01197, EC 1.2.7.11, 1.2.7.3). Catalysed by 2-oxoglutarate/2-oxoacid ferredoxin oxidoreductase subunit alpha: CFE_0869, CFE_1346; 2-oxoglutarate/2-oxoacid ferredoxin oxidoreductase subunit beta: CFE_0870, CFE_1347.
- Glycine => L-Serine. 5,10-Methylenetetrahydrofolate + Glycine + H2O <=> Tetrahydrofolate + L-Serine (R00945, EC 2.1.2.1). Catalysed by glycine hydroxymethyltransferase: CFE_0338.
- (S)-Malate <=> Pyruvate. (S)-Malate + NAD+ <=> Pyruvate + CO2 + NADH + H+ (R00214, EC 1.1.1.38). Catalysed by malate dehydrogenase (oxaloacetate-decarboxylating): CFE_1460.
- CO2 <=> Formylmethanofuran. Formylmethanofuran + 2 Oxidized ferredoxin + H2O <=> Methanofuran + 2 Reduced ferredoxin + CO2 + 2 H+ (R03015, EC 1.2.7.12). Catalysed by formylmethanofuran dehydrogenase subunit E: CFE_1849.
- Coenzyme M 7-mercaptoheptanoylthreonine-phosphate heterodisulfide => Coenzyme B + Coenzyme M. Coenzyme B + Coenzyme M + 2 Oxidized ferredoxin <=> Coenzyme M 7-mercaptoheptanoylthreonine-phosphate heterodisulfide + 2 Reduced ferredoxin + 2 H+ (R11931, EC 1.8.7.3). Catalysed by heterodisulfide reductase subunit A2: CFE_1628, CFE_1752; heterodisulfide reductase subunit B2: CFE_1630, CFE_1753; heterodisulfide reductase subunit C2: CFE_1631, CFE_1754.
- Coenzyme M 7-mercaptoheptanoylthreonine-phosphate heterodisulfide => Coenzyme B + Coenzyme M. Coenzyme B + Coenzyme M + 2 Coenzyme F420 + 2 Reduced ferredoxin + 2 H+ <=> Coenzyme M 7-mercaptoheptanoylthreonine-phosphate heterodisulfide + 2 Reduced coenzyme F420 + 2 Oxidized ferredoxin (R11928, EC 1.8.98.4). Catalysed by heterodisulfide reductase subunit A2: CFE_1628, CFE_1752; heterodisulfide reductase subunit B2: CFE_1630, CFE_1753; heterodisulfide reductase subunit C2: CFE_1631, CFE_1754.
- Coenzyme M 7-mercaptoheptanoylthreonine-phosphate heterodisulfide => Coenzyme B + Coenzyme M. Coenzyme B + Coenzyme M + 2 Reduced ferredoxin + 2 H+ <=> Coenzyme M 7-mercaptoheptanoylthreonine-phosphate heterodisulfide + 2 Oxidized ferredoxin + 2 Hydrogen (R11943, EC 1.8.98.5). Catalysed by heterodisulfide reductase subunit A2: CFE_1628, CFE_1752; heterodisulfide reductase subunit B2: CFE_1630, CFE_1753; heterodisulfide reductase subunit C2: CFE_1631, CFE_1754; F420-non-reducing hydrogenase iron-sulfur subunit: CFE_0895.
- Coenzyme M 7-mercaptoheptanoylthreonine-phosphate heterodisulfide => Coenzyme B + Coenzyme M. Coenzyme B + Coenzyme M + 2 Reduced ferredoxin + 2 CO2 + 2 H+ <=> Coenzyme M 7-mercaptoheptanoylthreonine-phosphate heterodisulfide + 2 Oxidized ferredoxin + 2 Formate (R11944, EC 1.8.98.6). Catalysed by formate dehydrogenase (coenzyme F420) beta subunit: CFE_1626; heterodisulfide reductase subunit A2: CFE_1628, CFE_1752; heterodisulfide reductase subunit B2: CFE_1630, CFE_1753; heterodisulfide reductase subunit C2: CFE_1631, CFE_1754; F420-non-reducing hydrogenase iron-sulfur subunit: CFE_0895.
- Acetate => Acetyl-CoA. ATP + Acetate + CoA <=> AMP + Diphosphate + Acetyl-CoA (R00235, EC 6.2.1.1). Catalysed by acetyl-CoA synthetase: CFE_1930.
- Acetyl-CoA => 5-Methyl-5,6,7,8-tetrahydromethanopterin. Acetyl-CoA + 5,6,7,8-Tetrahydromethanopterin <=> CoA + 5-Methyl-5,6,7,8-tetrahydromethanopterin + CO (R09096). Catalysed by acetyl-CoA decarbonylase/synthase, CODH/ACS complex subunit delta: CFE_1662; acetyl-CoA decarbonylase/synthase, CODH/ACS complex subunit gamma: CFE_1664.
- Propanoyl-CoA => Propenoyl-CoA. Electron-transferring flavoprotein + Propanoyl-CoA <=> Reduced electron-transferring flavoprotein + Propenoyl-CoA (R04432, EC 1.3.8.1). Catalysed by butyryl-CoA dehydrogenase: CFE_1422.
- CO => Acetyl-CoA. Acetyl-CoA + Tetrahydrosarcinapterin <=> CoA + 5-Methyl-H4SPT + CO (R10219). Catalysed by acetyl-CoA decarbonylase/synthase, CODH/ACS complex subunit delta: CFE_1662; acetyl-CoA decarbonylase/synthase, CODH/ACS complex subunit gamma: CFE_1664.
- D-Ribose 5-phosphate <=> 5-Phospho-alpha-D-ribose 1-diphosphate. ATP + D-Ribose 5-phosphate <=> AMP + 5-Phospho-alpha-D-ribose 1-diphosphate (R01049, EC 2.7.6.1). Catalysed by ribose-phosphate pyrophosphokinase: CFE_0052.
- L-Glutamate => L-threo-3-Methylaspartate. L-threo-3-Methylaspartate <=> L-Glutamate (R00262, EC 5.4.99.1). Catalysed by methylaspartate mutase sigma subunit: CFE_0616; methylaspartate mutase epsilon subunit: CFE_0618.
- L-threo-3-Methylaspartate => Mesaconate. L-threo-3-Methylaspartate <=> Mesaconate + Ammonia (R03696, EC 4.3.1.2). Catalysed by methylaspartate ammonia-lyase: CFE_0619.
- (Z)-But-2-ene-1,2,3-tricarboxylate <=> (2S,3R)-3-Hydroxybutane-1,2,3-tricarboxylate. (2S,3R)-3-Hydroxybutane-1,2,3-tricarboxylate <=> (Z)-But-2-ene-1,2,3-tricarboxylate + H2O (R04425, EC 4.2.1.99). Catalysed by aconitate hydratase A / 2-methylisocitrate dehydratase: CFE_0517.
- Pyruvate => Acetyl-CoA. Pyruvate + CoA + NAD+ <=> Acetyl-CoA + CO2 + NADH + H+ (R00209, EC 1.2.1.104). Catalysed by dihydrolipoyl dehydrogenase: CFE_2278.
- Butanoyl-CoA => Crotonoyl-CoA. Butanoyl-CoA + FAD <=> FADH2 + Crotonoyl-CoA (R01175, EC 1.3.8.1). Catalysed by butyryl-CoA dehydrogenase: CFE_1422.
- (S)-3-Hydroxybutanoyl-CoA <=> Acetoacetyl-CoA. (S)-3-Hydroxybutanoyl-CoA + NADP+ <=> Acetoacetyl-CoA + NADPH + H+ (R01976, EC 1.1.1.157). Catalysed by 3-hydroxybutyryl-CoA dehydrogenase: CFE_1419.
- 2-Oxoglutarate => Succinyl-CoA. 2-Oxoglutarate + CoA + NAD+ <=> Succinyl-CoA + CO2 + NADH + H+ (R08549, EC 1.2.1.105). Catalysed by dihydrolipoyl dehydrogenase: CFE_2278.
- alpha-D-Glucose 6-phosphate <=> beta-D-Fructose 6-phosphate (R02740, EC 5.3.1.9). Catalysed by glucose-6-phosphate isomerase: CFE_1184.
- L-Serine => Ammonia + Pyruvate. L-Serine <=> Pyruvate + Ammonia (R00220, EC 4.3.1.19). Catalysed by threonine dehydratase: CFE_0048.
- Formylmethanofuran => Formate. Formylmethanofuran + H2O <=> Formate + Methanofuran (R08060, EC 1.2.7.12). Catalysed by formylmethanofuran dehydrogenase subunit E: CFE_1849.
- Formate => CO2. Formate + Coenzyme F420 <=> CO2 + Reduced coenzyme F420 (R10797, EC 1.17.98.3). Catalysed by formate dehydrogenase (coenzyme F420) beta subunit: CFE_1626.

## Modules complete in this genome
- Cysteine biosynthesis, serine => cysteine (M00021)
- Glycolysis, core module involving three-carbon compounds (M00002)
- PRPP biosynthesis, ribose-5P => PRPP (M00005)
- Glycolysis (Embden-Meyerhof pathway), glucose => pyruvate (M00001)
- Reductive acetyl-CoA pathway (Wood-Ljungdahl pathway) (M00377)
- Pentose phosphate pathway, non-oxidative phase, fructose-6P => ribose-5P (M00007)
- Glycine cleavage system (M00621)
- Phosphate acetyltransferase-acetate kinase pathway, acetyl-CoA => acetate (M00579)
